Model Exported from COBRA Toolbox (LucianaMartins26/DielModels): Glycosaminoglycan degradation
Organism: Arabidopsis thaliana
4 reactions and 5 genes.

- G13032 Day + H2O_c Day -> D-Galactose Day + G06780 Day in the unknownCompartment3 Day. BGAL2 (beta-galactosidase 2); beta-galactosidase (EC 3.2.1.23), encoded by BGAL2 or AT3G54440.
- G06780 Day + H2O_c Day -> G08421 Day + N-Acetyl-D-galactosamine Day in the unknownCompartment3 Day. ATHEX3/HEXO2 (BETA-HEXOSAMINIDASE 2); beta-N-acetylhexosaminidase/ hexosaminidase/ hydrolase, hydrolyzing O-glycosyl compounds (EC 3.2.1.52), encoded by HEXO2 or HEXO1.
- G13033 Day + H2O_c Day -> G08421 Day + N-Acetyl-D-galactosamine Day in the unknownCompartment3 Day. ATHEX3/HEXO2 (BETA-HEXOSAMINIDASE 2); beta-N-acetylhexosaminidase/ hexosaminidase/ hydrolase, hydrolyzing O-glycosyl compounds (EC 3.2.1.52), encoded by HEXO2 or HEXO1.
- G13038 Day + H2O_c Day -> G13039 Day + N-Acetyl-D-glucosamine Day in the unknownCompartment3 Day. alpha-N-acetylglucosaminidase family / NAGLU family (EC 3.2.1.50), encoded by CYL1.